One subsystem of AGORA2 Streptococcus mutans N66, a genome-scale metabolic model of Streptococcus mutans N66, version 2.01: 15 reactions and 16 genes.

1. ATP phosphoribosyltransferase, EC 2.4.2.17
   ATP + 5-Phospho-alpha-D-ribose 1-diphosphate → Diphosphate + 1-(5-Phosphoribosyl)-ATP  (cytosol)
   Genes: 857124.3.1665_2.peg
   MetaNetX MNXR68424

2. phosphoribosyl-ATP pyrophosphatase, EC 3.6.1.31
   H2O + 1-(5-Phosphoribosyl)-ATP → H+ + Diphosphate + 1-(5-Phosphoribosyl)-AMP  (cytosol)
   Genes: 857124.3.1676_4.peg
   MetaNetX MNXR4426

3. phosphoribosyl-AMP cyclohydrolase, EC 3.5.4.19
   H2O + 1-(5-Phosphoribosyl)-AMP → 1-(5-Phosphoribosyl)-5-[(5-phosphoribosylamino)methylideneamino]imidazole-4-carboxamide  (cytosol)
   Genes: 857124.3.1674_5.peg
   MetaNetX MNXR4424

4. 1-(5-phosphoribosyl)-5-[(5-phosphoribosylamino)methylideneamino)imidazole-4-carboxamide isomerase, EC 5.3.1.16
   1-(5-Phosphoribosyl)-5-[(5-phosphoribosylamino)methylideneamino]imidazole-4-carboxamide ⇌ 5-[(5-phospho-1-deoxyribulos-1-ylamino)methylideneamino]-1-(5-phosphoribosyl)imidazole-4-carboxamide  (cytosol)
   Genes: 857124.3.1672_6.peg
   MetaNetX MNXR4439

5. Imidazole-glycerol-3-phosphate synthase, EC 2.4.2.-
   L-glutamine + 5-[(5-phospho-1-deoxyribulos-1-ylamino)methylideneamino]-1-(5-phosphoribosyl)imidazole-4-carboxamide → 5-Amino-1-(5-Phospho-D-ribosyl)imidazole-4-carboxamide + D-erythro-1-(Imidazol-4-yl)glycerol 3-phosphate + L-glutamate + H+  (cytosol)
   Genes: 857124.3.1671_7.peg
   MetaNetX MNXR31741

6. imidazoleglycerol-phosphate dehydratase, EC 4.2.1.19
   D-erythro-1-(Imidazol-4-yl)glycerol 3-phosphate → H2O + 3-(Imidazol-4-yl)-2-oxopropyl phosphate  (cytosol)
   Genes: 857124.3.1669_8.peg
   MetaNetX MNXR3090

7. Histidinol-phosphate aminotransferase (EC 2.6.1.9)
   2-Oxoglutarate + L-Histidinol phosphate ⇌ L-glutamate + 3-(Imidazol-4-yl)-2-oxopropyl phosphate  (cytosol)
   Genes: 857124.3.1664_9.peg
   MetaNetX MNXR31722

8. formimidoylglutamase, EC 3.5.3.8
   N-Formimidoyl-L-glutamate + H2O + H+ → Formamide + L-glutamate  (cytosol)
   Genes: SMU76_RS05415
   MetaNetX MNXR33152

9. histidinol-phosphatase, EC 3.1.3.15
   H2O + L-Histidinol phosphate → L-Histidinol + phosphate  (cytosol)
   Genes: 857124.3.957_11.peg
   MetaNetX MNXR2969

10. histidinol dehydrogenase, EC 1.1.1.23
   H2O + L-Histidinol + 2 NAD+ → 3 H+ + L-histidine + 2 NADH  (cytosol)
   Genes: 857124.3.1667_15.peg
   MetaNetX MNXR2968

11. Histidine Decarboxylase, EC 4.1.1.22, 4.1.1.28
   H+ + L-histidine → CO2 + Histamine  (cytosol)
   Genes: WP_002275040.1 or SMU76_RS08390
   Rhea 20843; KEGG R01167; MetaNetX MNXR100581

12. L-histidinol:NAD+ oxidoreductase
   L-Histidinol + NAD+ ⇌ H+ + L-Histidinal + NADH  (cytosol)
   Genes: (WP_002263174.1 or SMU76_RS01630) or (SMU76_RS01630 or WP_002263174.1)
   MetaNetX MNXR58251

13. L-histidinal:NAD+ oxidoreductase
   H2O + L-Histidinal + NAD+ → 2 H+ + L-histidine + NADH  (cytosol)
   Genes: (WP_002263174.1 or SMU76_RS01630) or (SMU76_RS01630 or WP_002263174.1)
   MetaNetX MNXR59227

14. iad[c] amidohydrolase, EC 3.5.1.4
   H2O + Indole-3-acetamide → indole-3-acetate + Ammonium  (cytosol)
   Genes: SMU76_RS03745
   MetaNetX MNXR81679

15. N-Formyl-L-aspartate amidohydrolase
   H2O + N-Formyl-L-aspartate ⇌ L-aspartate + Formate  (cytosol)
   Genes: SMU76_RS08225

Subsystem: Histidine metabolism